Generated by homology with MetaCyc database (JunGeng/Microbiota-D3): pyrimidine deoxyribonucleosides salvage
Organism: Thomasclavelia ramosa DSM 1402
4 reactions and 3 genes.

1. 2'-deoxycytidine deaminase (CYTIDEAM-RXN), EC 3.5.4.5
   2'-deoxycytidine + H+ + H2O → ammonium + 2'-deoxyuridine  (system)
   Genes: cdd [WP_003536389.1]

2. 2'-deoxyuridine kinase;2''-deoxyuridine kinase;2'-deoxyuridinee kinase (DURIDKI-RXN), EC 2.7.1.145, 2.7.1.21
   ATP + 2'-deoxyuridine → ADP + dUMP + H+  (system)
   Genes: I6I62_RS12025 [WP_003535004.1]

3. dTMP synthase;thymidylate synthase;5,10-methylenetetrahydrofolate:dUMP C-methyltransferase (THYMIDYLATESYN-RXN), EC 2.1.1.45
   dUMP + (-)CH2H4folate → DIHYDROFOLATE-GLU-N + dTMP  (system)
   Genes: I6I62_RS07085 [WP_003537939.1]

4. thymidine kinase (THYKI-RXN), EC 2.7.1.145, 2.7.1.21
   ATP + thymidine → ADP + H+ + dTMP  (system)
   Genes: I6I62_RS12025 [WP_003535004.1]

Genes: I6I62_RS12025, cdd, I6I62_RS07085